One subsystem of Lactobacillus paracollinoides strain TMW 1.1995 (Tjmoutinho/Lactobacillus), a genome-scale metabolic model of Secundilactobacillus paracollinoides: 43 reactions and 42 genes.
The model file names no subsystems; reactions are grouped by the subsystem or pathway that their identifiers have in BiGG, VMH, KEGG or MetaCyc, so a group may be only a fragment of its pathway.

- ATP + CMP + H+ <=> ADP + CDP in the cytosol. ATP:CMP phosphotransferase (EC 2.7.4.14, 2.7.4.25), encoded by 240427_._21_._peg_._2719.
- CDP + trdrd => H2O + dCDP + trdox in the cytosol. 2'-Deoxycytidine diphosphate:oxidized-thioredoxin 2'-oxidoreductase (EC 1.17.4.1), encoded by 240427_._21_._peg_._2169 and 240427_._21_._peg_._2170 and 240427_._21_._peg_._809.
- ATP + H+ + dCMP <=> ADP + dCDP in the cytosol. ATP:dCMP phosphotransferase (EC 2.7.4.14, 2.7.4.25), encoded by 240427_._21_._peg_._2719.
- NADPH + H+ + trdox <=> NADP + trdrd in the cytosol. NADPH:oxidized-thioredoxin oxidoreductase (EC 1.6.4.5, 1.8.1.9), encoded by 240427_._21_._peg_._1965 or 240427_._21_._peg_._2224.
- CTP + trdrd => H2O + dCTP + trdox in the cytosol. 2'-Deoxyuridine 5'-triphosphate:oxydized-thioredoxin 2'-oxidoreductase (EC 1.17.4.2), encoded by 240427_._21_._peg_._1498 or 240427_._21_._peg_._1499.
- UTP + trdrd => H2O + dUTP + trdox in the cytosol. 2'-Deoxyuridine 5'-triphosphate:oxydized-thioredoxin 2'-oxidoreductase (EC 1.17.4.2), encoded by 240427_._21_._peg_._1498 or 240427_._21_._peg_._1499.
- H2O + dUTP => PPi + 2 H+ + dUMP in the cytosol. dUTP nucleotidohydrolase (EC 3.6.1.19, 3.6.1.23), encoded by 240427_._21_._peg_._2145 or 240427_._21_._peg_._208.
- ATP + Deoxyuridine <=> ADP + H+ + dUMP in the cytosol. ATP:deoxyuridine 5'-phosphotransferase (EC 2.7.1.21), encoded by 240427_._21_._peg_._2312.
- ATP + H+ + dUMP <=> ADP + dUDP in the cytosol. ATP:dUMP phosphotransferase (EC 2.7.4.4, 2.7.4.9), encoded by 240427_._21_._peg_._1997 or 240427_._21_._peg_._2905.
- 5-10-Methylenetetrahydrofolate + dUMP => dTMP + Dihydrofolate in the cytosol. 5,10-Methylenetetrahydrofolate:dUMP C-methyltransferase (EC 2.1.1.45), encoded by 240427_._21_._peg_._2727.
- ATP + Thymidine <=> ADP + H+ + dTMP in the cytosol. ATP:thymidine 5'-phosphotransferase (EC 2.7.1.21), encoded by 240427_._21_._peg_._2312.
- ATP + H+ + dTMP <=> ADP + dTDP in the cytosol. ATP:dTMP phosphotransferase (EC 2.7.4.12, 2.7.4.13, 2.7.4.9), encoded by 240427_._21_._peg_._2177.
- UDP + trdrd => H2O + dUDP + trdox in the cytosol. 2'-Deoxyuridine 5'-diphosphate:oxidized-thioredoxin 2'-oxidoreductase (EC 1.17.4.1), encoded by 240427_._21_._peg_._2169 and 240427_._21_._peg_._2170 and 240427_._21_._peg_._809.
- H2O + 2 H+ + 3-Ureidopropanoate => CO2 + NH3 + beta-Alanine in the cytosol. N-Carbamoyl-beta-alanine amidohydrolase (EC 3.5.1.6), encoded by 240427_._21_._peg_._611.
- H2O + H+ + dCMP => NH3 + dUMP in the cytosol. dCMP aminohydrolase (EC 3.5.4.12), encoded by 240427_._21_._peg_._2481.
- H2O + S-Dihydroorotate <=> H+ + N-Carbamoyl-L-aspartate in the cytosol. (S)-Dihydroorotate amidohydrolase (EC 3.5.2.3), encoded by 240427_._21_._peg_._1912.
- ITP + Cytidine <=> CMP + H+ + IDP in the cytosol. ITP:cytidine 5'-phosphotransferase (EC 2.7.1.48), encoded by 240427_._21_._peg_._2719.
- ITP + Uridine <=> H+ + IDP + UMP in the cytosol. ITP:uridine 5'-phosphotransferase (EC 2.7.1.48), encoded by 240427_._21_._peg_._2956.
- GTP + Uridine <=> GDP + H+ + UMP in the cytosol. GTP:uridine 5'-phosphotransferase (EC 2.7.1.48), encoded by 240427_._21_._peg_._2956.
- ATP + H+ + UMP <=> ADP + UDP in the cytosol. ATP:UMP phosphotransferase (EC 2.7.4.14, 2.7.4.22, 2.7.4.4), encoded by 240427_._21_._peg_._2096 or (240427_._21_._peg_._1997 or 240427_._21_._peg_._2905).
- ATP + Uridine <=> ADP + H+ + UMP in the cytosol. ATP:uridine 5'-phosphotransferase (EC 2.7.1.48), encoded by 240427_._21_._peg_._2956.
- GTP + Cytidine <=> GDP + CMP + H+ in the cytosol. GTP:cytidine 5'-phosphotransferase (EC 2.7.1.-, 2.7.1.48), encoded by 240427_._21_._peg_._2956.
- H2O + 2',3'-Cyclic CMP => H+ + 3'-CMP in the cytosol. 2',3'-Cyclic CMP 3'-nucleotidohydrolase (EC 3.1.4.16), encoded by 240427_._21_._peg_._685.
- H2O + 2',3'-Cyclic UMP => H+ + 3'-UMP in the cytosol. 2',3'-Cyclic UMP 3'-nucleotidohydrolase (EC 3.1.4.16), encoded by 240427_._21_._peg_._685.
- H2O + ATP + L-Glutamine + UTP => ADP + Phosphate + L-Glutamate + CTP + 2 H+ in the cytosol. UTP:L-glutamine amido-ligase (ADP-forming) (EC 6.3.4.2), encoded by (240427_._21_._peg_._112 or 240427_._21_._peg_._3240) or 240427_._21_._peg_._2494.
- ATP + NH3 + UTP <=> ADP + Phosphate + CTP + 2 H+ in the cytosol. UTP:ammonia ligase(ADP-forming) (EC 6.3.4.2), encoded by (240427_._21_._peg_._112 or 240427_._21_._peg_._3240) or 240427_._21_._peg_._2494.
- H2O + H+ + 5-Methylcytosine => NH3 + Thymine in the cytosol. 5-Methylcytosine aminohydrolase (EC 3.5.4.1), encoded by 240427_._21_._peg_._1834.
- H2O + 2 ATP + L-Glutamine + H2CO3 => 2 ADP + Phosphate + L-Glutamate + 2 H+ + Carbamoylphosphate in the cytosol. hydrogen-carbonate:L-glutamine amido-ligase (ADP-forming, carbamate-phosphorylating) (EC 6.3.5.5), encoded by (240427_._21_._peg_._1793 or 240427_._21_._peg_._2835) and (240427_._21_._peg_._1794 or 240427_._21_._peg_._2836).
- L-Aspartate + Carbamoylphosphate => Phosphate + H+ + N-Carbamoyl-L-aspartate in the cytosol. Carbamoyl-phosphate:L-aspartate carbamoyltransferase (EC 2.1.3.2), encoded by 240427_._21_._peg_._1911.
- ATP + Cytidine <=> ADP + CMP + H+ in the cytosol. ATP:cytidine 5'-phosphotransferase (EC 2.7.1.-, 2.7.1.213, 2.7.1.48), encoded by 240427_._21_._peg_._2956.
- UTP + Cytidine <=> UDP + CMP + H+ in the cytosol. UTP:cytidine 5'-phosphotransferase (EC 2.7.1.48), encoded by 240427_._21_._peg_._2956.
- H2O + H+ + Deoxycytidine => NH3 + Deoxyuridine in the cytosol. Deoxycytidine aminohydrolase (EC 3.5.4.14, 3.5.4.5), encoded by 240427_._21_._peg_._1952 or 240427_._21_._peg_._2913.
- Phosphate + Deoxyuridine <=> Uracil + deoxyribose-1-phosphate in the cytosol. deoxyuridine:orthophosphate 2-deoxy-D-ribosyltransferase (EC 2.4.2.1, 2.4.2.23, 2.4.2.3), encoded by 240427_._21_._peg_._181 or 240427_._21_._peg_._179.
- Uracil + ribose-5-phosphate => H2O + Pseudouridine 5'-phosphate in the cytosol. uracil hydro-lyase (adding D-ribose 5-phosphate;pseudouridine-5'-phosphate-forming) (EC 3.2.-.-, 4.2.1.70), encoded by 240427_._21_._peg_._2714 and 240427_._21_._peg_._2838.
- Uracil + PRPP => PPi + H+ + UMP in the cytosol. UMP:diphosphate phospho-alpha-D-ribosyltransferase (EC 2.4.2.9), encoded by 240427_._21_._peg_._2317 and 240427_._21_._peg_._2837.
- Phosphate + Uridine <=> Uracil + Ribose 1-phosphate in the cytosol. Uridine:phosphate alpha-D-ribosyltransferase (EC 2.4.2.2, 2.4.2.3), encoded by 240427_._21_._peg_._179.
- Phosphate + Cytidine <=> Cytosine + Ribose 1-phosphate in the cytosol. Cytidine:orthophosphate alpha-D-ribosyltransferase (EC 2.4.2.2), encoded by 240427_._21_._peg_._179.
- H2O + H+ + Cytosine => NH3 + Uracil in the cytosol. Cytosine aminohydrolase (EC 3.5.4.1), encoded by 240427_._21_._peg_._1834.
- O2 + S-Dihydroorotate => H2O2 + Orotate in the cytosol. (S)-dihydroorotate:fumarate oxidoreductase (EC 1.3.3.1, 1.3.98.1), encoded by 240427_._21_._peg_._2039.
- PRPP + Orotate => PPi + H+ + Orotidylic acid in the cytosol. Orotidine-5'-phosphate:diphosphate phospho-alpha-D-ribosyl-transferase (EC 2.4.2.10), encoded by 240427_._21_._peg_._1960 or 240427_._21_._peg_._3047.
- H+ + Orotidylic acid => CO2 + UMP in the cytosol. orotidine-5'-phosphate carboxy-lyase (UMP-forming) (EC 4.1.1.23), encoded by 240427_._21_._peg_._1959.
- H2O + H+ + Cytidine => NH3 + Uridine in the cytosol. Cytidine aminohydrolase (EC 3.5.4.5), encoded by 240427_._21_._peg_._1952 or 240427_._21_._peg_._2913.
- H2O + 2 H+ + 3-Ureidoisobutyrate => CO2 + NH3 + 3-Aminoisobutanoate in the cytosol. 3-Ureidoisobutyrate amidohydrolase (EC 3.5.1.6), encoded by 240427_._21_._peg_._611.

Subsystem: Pyrimidine metabolism